KBase model GCF_001262715.1: Propanoate metabolism
Organism: Spiroplasma turonicum
4 reactions and 4 genes.
The model file names no subsystems; reactions are grouped by the subsystem or pathway that their identifiers have in BiGG, VMH, KEGG or MetaCyc, so a group may be only a fragment of its pathway.

1. propanoyl-CoA:formate C-propanoyltransferase, EC 2.3.1.-, 2.3.1.54
   CoA + 2-Oxobutyrate ⇌ Formate + Propionyl-CoA  (cytosol)
   Genes: STURON_RS00450 and STURON_RS00455

2. propanoyl-CoA:phosphate propanoyltransferase, EC 2.3.1.-, 2.3.1.222, 2.3.1.8
   Phosphate + Propionyl-CoA ⇌ CoA + Propionyl phosphate  (cytosol)
   Genes: STURON_RS05575

3. ATP:propanoate phosphotransferase, EC 2.7.2.1, 2.7.2.15
   ATP + Propionate ⇌ ADP + Propionyl phosphate  (cytosol)
   Genes: STURON_RS05580

4. 1-aminocyclopropane-1-carboxylate aminohydrolase (isomerizing), EC 3.5.99.7, 4.1.99.4-
   NH3 + 2-Oxobutyrate → H2O + 1-Aminocyclopropane-1-carboxylate  (cytosol)

Genes: STURON_RS00450, STURON_RS00455, STURON_RS05575, STURON_RS05580